AGORA2 Staphylococcus epidermidis 528m, a genome-scale metabolic model of Staphylococcus epidermidis 528m: subsystems with one or two reactions

Polycyclic aromatic hydrocarbon degradation
1. Salicylate hydroxylase (EC 1.14.13.1) (1H2NPTH)
   1-Hydroxy-2-naphthoate + 2 H+ + NADH + O2 -> 1,2-Naphthalenediol + CO2 + H2O + NAD+  (cytosol)
   Genes: H701_RS11660
2. salicylate,NADH:oxygen oxidoreductase (1-hydroxylating, decarboxylating) (SALCACD), EC 1.14.13.1
   H+ + NADH + O2 + Salicylic acid, o-Hydroxybenzoic acid -> Catechol + CO2 + H2O + NAD+  (cytosol)
   Genes: H701_RS11660

Benzoate degradation
1. 4-oxalocrotonate tautomerase (2HMCOXT), EC 5.3.2.6
   2-Hydroxymuconate <-> 4-Oxalocrotonate  (cytosol)
   Genes: H701_RS07150

Aminobenzoate degradation
1. 4-Nitrophenyl phosphate phosphohydrolase (4NTPPH2), EC 3.1.3.1, 3.1.3.2, 3.1.3.41
   4-nitrophenyl phosphate(2-) + H2O -> H+ + phosphate + 4-Hydroxynitrobenzene, p-Nitrophenol  (cytosol)
   Genes: H701_RS11325

Methane metabolism
1. D-arabino-3-Hexulose 6-phosphate formaldehyde-lyase (AB6P3HXLL), EC 4.1.2.43
   formaldehyde + D-ribulose 5-phosphate(2-) <-> D-arabino-6-Phospho-hex-3-ulose  (cytosol)
   Genes: H701_RS11220
2. 6-phospho-3-hexuloisomerase (6P3HXI), EC 5.3.1.27
   D-arabino-6-Phospho-hex-3-ulose <-> D-Fructose 6-phosphate  (cytosol)
   Genes: H701_RS11225

Pentose and glucuronate interconversions
1. L-arabinitol:NADP oxidoreductase (ABTOXy), EC 1.1.1.21
   L-arabinitol + NADP+ <-> L-arabinose + H+ + NADPH  (cytosol)
   Genes: H701_RS06535
2. L-ribulose-5-phosphate 3-epimerase (RB5PE), EC 5.1.3.22, 5.-.-.-
   L-Ribulose 5-phosphate <-> L-Xylulose 5-phosphate  (cytosol)
   Genes: 1294272.3.230_38.peg

Oxidative phosphorylation
1. Cytochrome Cbb3 oxidase (Ubiquinol) (CCOuq), EC 1.10.3.10
   4 H+ [cytosol] + 0.5 O2 [cytosol] + Ubiquinol-8 [cytosol] -> H2O [cytosol] + 4 H+ [extracellular space] + Ubiquinone-8 [cytosol]
   Genes: 1294272.3.323_12.peg or 1294272.3.324_11.peg or 1294272.3.325_9.peg or 1294272.3.326_10.peg
2. Inorganic Diphosphatase (PPA), EC 3.6.1.1
   H2O + Diphosphate -> H+ + 2 phosphate  (cytosol)
   Genes: H701_RS02680

tRNA Charging
1. glutamyl-tRNA reductase (GLUTRR), EC 1.2.1.70
   L-Glutamyl-tRNA(Glu) + H+ + NADPH -> L-Glutamate 1-semialdehyde + NADP+ + tRNA (Glu)  (cytosol)
2. Glutamyl-tRNA synthetase (GLUTRS), EC 6.1.1.17
   ATP + L-glutamate + tRNA (Glu) -> AMP + L-Glutamyl-tRNA(Glu) + Diphosphate  (cytosol)
   Genes: H701_RS05910

Miscellaneous
1. Carboxylic Acid Dissociation (H2CO3D), EC 4.2.1.1
   CO2 + H2O <-> H+ + Bicarbonate  (cytosol)

Selenoamino acid metabolism
1. Cystathionine Gamma-Lyase (HMR_7137), EC 4.4.1.1
   H2O + selenomethionine <-> 2-Oxobutanoate + Methaneselenol + Ammonium  (cytosol)
   Genes: 1294272.3.20.peg

Nitrogen metabolism
1. nitric oxide dioxygenase (NODOx), EC 1.14.12.17
   NADH + 2 Nitric oxide + 2 O2 -> H+ + NAD+ + 2 Nitrate  (cytosol)
   Genes: 1294272.3.2085_88.peg
2. nitric oxide dioxygenase (NODOy), EC 1.14.12.17
   NADPH + 2 Nitric oxide + 2 O2 -> H+ + NADP+ + 2 Nitrate  (cytosol)
   Genes: 1294272.3.2085_88.peg

Lipoate metabolism
1. RE1944 (RE1944C), EC 2.3.1.65
   ATP + Lipoate <-> lipoyl-AMP(1-) + Diphosphate  (cytosol)
   Genes: H701_RS01680

Others
1. Peptide-methionine thioredoxin-disulfide S-oxidoreductase (TRDOXOX)
   H2O + Peptide-L-methionine + Oxidized thioredoxin <-> Peptide-L-methionine (R)-S-oxide + Reduced thioredoxin  (cytosol)
   Genes: H701_RS10740